Ubiquinone and other terpenoid-quinone biosynthesis - Mesorhizobium ciceri CC1192
KEGG pathway mcic00130
Organism: Mesorhizobium ciceri CC1192 (Prokaryotes > Bacteria > Alphaproteobacteria > Mesorhizobium)
The steps and any description are KEGG's general ones. This genome's genes are matched to them by orthology.
Class: Metabolism > Metabolism of cofactors and vitamins

## Ubiquinone biosynthesis, prokaryotes, chorismate (+ polyprenyl-PP) => ubiquinol (module M00117, partly present)
1) Chorismate <=> 4-Hydroxybenzoate. Reaction R01302. No gene is listed for this step.
2) 4-Hydroxybenzoate + all-trans-Polyprenyl diphosphate => 4-Hydroxy-3-polyprenylbenzoate. all-trans-Polyprenyl diphosphate + 4-Hydroxybenzoate <=> 4-Hydroxy-3-polyprenylbenzoate + Diphosphate (R05000, EC 2.5.1.39). Catalysed by 4-hydroxybenzoate polyprenyltransferase: ubiA (A4R28_01775).
3) 4-Hydroxy-3-polyprenylbenzoate => 2-Polyprenylphenol. Reaction R04985. No gene is listed for this step.
4) 2-Polyprenylphenol => 2-Polyprenyl-6-hydroxyphenol. Reaction R08768. No gene is listed for this step.
5) 2-Polyprenyl-6-hydroxyphenol => 2-Polyprenyl-6-methoxyphenol. 2-Polyprenyl-6-hydroxyphenol + S-Adenosyl-L-methionine <=> 2-Polyprenyl-6-methoxyphenol + S-Adenosyl-L-homocysteine (R08769, EC 2.1.1.222). Catalysed by 2-polyprenyl-6-hydroxyphenyl methylase / 3-demethylubiquinone-9 3-methyltransferase: A4R28_18670.
6) 2-Polyprenyl-6-methoxyphenol => 2-Methoxy-6-all-trans-polyprenyl-1,4-benzoquinol. 2-Polyprenyl-6-methoxyphenol + Oxygen <=> 2-Methoxy-6-all-trans-polyprenyl-1,4-benzoquinol + H2O (R12658, EC 1.14.13.-). Catalysed by 2-octaprenyl-6-methoxyphenol hydroxylase: A4R28_07565, A4R28_23280.
7) 2-Methoxy-6-all-trans-polyprenyl-1,4-benzoquinol => 5-Methoxy-2-methyl-3-(all-trans-polyprenyl)benzene-1,4-diol. S-Adenosyl-L-methionine + 2-Methoxy-6-all-trans-polyprenyl-1,4-benzoquinol <=> S-Adenosyl-L-homocysteine + 5-Methoxy-2-methyl-3-(all-trans-polyprenyl)benzene-1,4-diol (R09737, EC 2.1.1.201). Catalysed by demethylmenaquinone methyltransferase / 2-methoxy-6-polyprenyl-1,4-benzoquinol methylase: A4R28_17765.
8) 5-Methoxy-2-methyl-3-(all-trans-polyprenyl)benzene-1,4-diol => 3-Demethylubiquinol. Reaction R12067. No gene is listed for this step.
9) 3-Demethylubiquinol => Ubiquinol. S-Adenosyl-L-methionine + 3-Demethylubiquinol <=> S-Adenosyl-L-homocysteine + Ubiquinol (R12657, EC 2.1.1.64). Catalysed by 2-polyprenyl-6-hydroxyphenyl methylase / 3-demethylubiquinone-9 3-methyltransferase: A4R28_18670.

## Further reactions
* Demethylmenaquinol => Menaquinol. Demethylmenaquinol + S-Adenosyl-L-methionine <=> Menaquinol + S-Adenosyl-L-homocysteine (R09736, EC 2.1.1.163). Catalysed by demethylmenaquinone methyltransferase / 2-methoxy-6-polyprenyl-1,4-benzoquinol methylase: A4R28_17765.
* Phylloquinone => Phylloquinol. Phylloquinone + NADH + H+ <=> Phylloquinol + NAD+ (R03816, EC 1.6.5.2). Catalysed by NAD(P)H dehydrogenase (quinone): A4R28_10105; NAD(P)H dehydrogenase (quinone): A4R28_10495.
* Menaquinone => Menaquinol. Menaquinone + H+ + NADH <=> Menaquinol + NAD+ (R02964, EC 1.6.5.2). Catalysed by NAD(P)H dehydrogenase (quinone): A4R28_10105; NAD(P)H dehydrogenase (quinone): A4R28_10495.
* 3-(4-Hydroxyphenyl)pyruvate => Homogentisate. 3-(4-Hydroxyphenyl)pyruvate + Oxygen <=> Homogentisate + CO2 (R02521, EC 1.13.11.27). Catalysed by 4-hydroxyphenylpyruvate dioxygenase: A4R28_04350.
* 2-Polyprenyl-6-methoxyphenol + Oxygen <=> 2-Polyprenyl-6-methoxy-1,4-benzoquinone + H2O (R08773, EC 1.14.13.-). Catalysed by 2-octaprenyl-6-methoxyphenol hydroxylase: A4R28_07565, A4R28_23280.
* 2-Polyprenyl-6-methoxy-1,4-benzoquinone + S-Adenosyl-L-methionine <=> 2-Polyprenyl-3-methyl-6-methoxy-1,4-benzoquinone + S-Adenosyl-L-homocysteine (R08774). Catalysed by demethylmenaquinone methyltransferase / 2-methoxy-6-polyprenyl-1,4-benzoquinol methylase: A4R28_17765.
